# De Novo Triacylglycerol Biosynthesis TG(20:3(5Z,8Z,11Z)/18:2(9Z,12Z)/20:4(5Z,8Z,11Z,14Z)) (PW173764)

Organism: Rattus norvegicus
Category: Metabolic
Propagated by homology from PW024099

## Reactions among these elements
1. Dihydroxyacetone phosphate + NADH => Glycerol 3-phosphate + NAD; catalyst: Glycerol-3-phosphate dehydrogenase [NAD(+)], cytoplasmic
2. Meadoyl-CoA + Glycerol 3-phosphate => Coenzyme A + LysoPA(20:3(5Z,8Z,11Z)/0:0); catalyst: Glycerol-3-phosphate acyltransferase (Gpat2)
3. LysoPA(20:3(5Z,8Z,11Z)/0:0) + Linoleoyl-CoA => Coenzyme A + PA(20:3(5Z,8Z,11Z)/18:2(9Z,12Z)); catalyst: 1-Acyl-sn-glycerol-3-phosphate acyltransferase
4. PA(20:3(5Z,8Z,11Z)/18:2(9Z,12Z)) + Water => DG(20:3(5Z,8Z,11Z)/18:2(9Z,12Z)/0:0) + Phosphate; catalyst: Phosphatidate phosphatase
5. DG(20:3(5Z,8Z,11Z)/18:2(9Z,12Z)/0:0) + Arachidonyl-CoA => TG(20:3(5Z,8Z,11Z)/18:2(9Z,12Z)/20:4(5Z,8Z,11Z,14Z)) + Coenzyme A; catalyst: Diacylglycerol O-acyltransferase

## Proteins
Glycerol-3-phosphate dehydrogenase [NAD(+)], cytoplasmic (Gpd1, Q5I0F4)

## Metabolites
Arachidonyl-CoA; Coenzyme A; DG(20:3(5Z,8Z,11Z)/18:2(9Z,12Z)/0:0); Dihydroxyacetone phosphate; Glycerol 3-phosphate; Hydrogen Ion; Linoleoyl-CoA; LysoPA(20:3(5Z,8Z,11Z)/0:0); Meadoyl-CoA; NAD; NADH; PA(20:3(5Z,8Z,11Z)/18:2(9Z,12Z)); Phosphate; TG(20:3(5Z,8Z,11Z)/18:2(9Z,12Z)/20:4(5Z,8Z,11Z,14Z)); Water

## Summary
A triglyceride (TG, triacylglycerol, TAG, or triacylglyceride) is an ester derived from glycerol and three fatty acids. Triglycerides are the main constituents of body fat in humans and other animals, as well as vegetable fat. They are also present in the blood to enable the bidirectional transference of adipose fat and blood glucose from the liver, and are a major component of human skin oils. (Wikipedia) De novo biosynthesis of triglycerides is also known as the phosphatidic acid pathway, and it is mainly associated with the liver and adipose tissue. All membrane-localized enzymes are coloured dark green in the image. First, dihydroxyacetone phosphate (or glycerone phosphate) from glycolysis is used by the cytosolic enzyme glycerol-3-phosphate dehydrogenase [NAD(+)] to synthesize sn-glycerol 3-phosphate. Second, the mitochondrial outer membrane enzyme glycerol-3-phosphate acyltransferase esterifies an acyl-group to the sn-1 position of sn-glycerol 3-phosphate to form 1-acyl-sn-glycerol 3-phosphate (lysophosphatidic acid or LPA). The next three steps are localized to the endoplasmic reticulum membrane. The enzyme 1-acyl-sn-glycerol-3-phosphate acyltransferase converts LPA into phosphatidic acid (1,2-diacyl-sn-glycerol 3-phosphate) by esterifying an acyl-group to the sn-2 position of the glycerol backbone. Next, magnesium-dependent phosphatidate phosphatase catalyzes the conversion of phosphatidic acid into diacylglycerol. Last, the enzyme diacylglycerol O-acyltransferase synthesizes triacylglycerol from diacylglycerol and a fatty acyl-CoA.